A KEGG organism pathway
Organism: Punctularia strigosozonata (Eukaryotes > Fungi > Basidiomycetes > Agaricomycetes) (part 1 of 2)
The steps and any description are KEGG's general ones. This genome's genes are matched to them by orthology.

Reaction sequence 1
Step 1: Glycine => 5-Aminolevulinate. Succinyl-CoA + Glycine <=> 5-Aminolevulinate + CoA + CO2 (R00830, EC 2.3.1.37). Catalysed by 5-aminolevulinate synthase: PUNSTDRAFT_50991.
Step 2: 5-Aminolevulinate => Porphobilinogen. 2 5-Aminolevulinate <=> Porphobilinogen + 2 H2O (R00036, EC 4.2.1.24). Catalysed by porphobilinogen synthase: PUNSTDRAFT_50323.
Step 3: Porphobilinogen => Hydroxymethylbilane. 4 Porphobilinogen + H2O <=> Hydroxymethylbilane + 4 Ammonia (R00084, EC 2.5.1.61). Catalysed by hydroxymethylbilane synthase: PUNSTDRAFT_94123.
Step 4: Hydroxymethylbilane => Uroporphyrinogen III. Hydroxymethylbilane <=> Uroporphyrinogen III + H2O (R03165, EC 4.2.1.75). Catalysed by uroporphyrinogen-III synthase: PUNSTDRAFT_115725.
Step 5: Uroporphyrinogen III => Coproporphyrinogen III. Uroporphyrinogen III <=> Coproporphyrinogen III + 4 CO2 (R03197, EC 4.1.1.37). Catalysed by uroporphyrinogen decarboxylase: PUNSTDRAFT_112243, PUNSTDRAFT_132997.
Step 6: Coproporphyrinogen III => Protoporphyrinogen IX. Coproporphyrinogen III + Oxygen <=> Protoporphyrinogen IX + 2 CO2 + 2 H2O (R03220, EC 1.3.3.3). Catalysed by coproporphyrinogen III oxidase: PUNSTDRAFT_96876.
Step 7: Protoporphyrinogen IX => Protoporphyrin. Protoporphyrinogen IX + 3 Oxygen <=> Protoporphyrin + 3 Hydrogen peroxide (R03222, EC 1.3.3.4). Catalysed by protoporphyrinogen/coproporphyrinogen III oxidase: PUNSTDRAFT_144078, PUNSTDRAFT_91689.
Step 8: Protoporphyrin => Heme. Protoporphyrin + Fe2+ <=> Heme + 2 H+ (R00310, EC 4.98.1.1). Catalysed by protoporphyrin/coproporphyrin ferrochelatase: PUNSTDRAFT_61953.

Reaction sequence 2
Step 1: L-Glutamine => Carbamoyl phosphate. 2 ATP + L-Glutamine + HCO3- + H2O <=> 2 ADP + Orthophosphate + L-Glutamate + Carbamoyl phosphate (R00575, EC 6.3.5.5). Catalysed by carbamoyl-phosphate synthase large subunit: PUNSTDRAFT_105826; carbamoyl-phosphate synthase small subunit: PUNSTDRAFT_141685; carbamoyl-phosphate synthase / aspartate carbamoyltransferase: PUNSTDRAFT_90646.
Step 2: Carbamoyl phosphate => N-Carbamoyl-L-aspartate. Carbamoyl phosphate + L-Aspartate <=> Orthophosphate + N-Carbamoyl-L-aspartate (R01397, EC 2.1.3.2). Catalysed by carbamoyl-phosphate synthase / aspartate carbamoyltransferase: PUNSTDRAFT_90646.
Step 3: N-Carbamoyl-L-aspartate => (S)-Dihydroorotate. (S)-Dihydroorotate + H2O <=> N-Carbamoyl-L-aspartate (R01993, EC 3.5.2.3). Catalysed by dihydroorotase: PUNSTDRAFT_119715.
Step 4: (S)-Dihydroorotate => Orotate. (S)-Dihydroorotate + Fumarate <=> Orotate + Succinate (R01867, EC 1.3.98.1). Catalysed by dihydroorotate dehydrogenase (fumarate): PUNSTDRAFT_128891. Alternatively: (S)-Dihydroorotate + Quinone <=> Orotate + Hydroquinone (R01868, EC 1.3.5.2). Catalysed by dihydroorotate dehydrogenase: PUNSTDRAFT_53841, PUNSTDRAFT_54990, PUNSTDRAFT_56129.
Step 5: Orotate + 5-Phospho-alpha-D-ribose 1-diphosphate => Orotidine 5'-phosphate. Orotidine 5'-phosphate + Diphosphate <=> Orotate + 5-Phospho-alpha-D-ribose 1-diphosphate (R01870, EC 2.4.2.10). Catalysed by orotate phosphoribosyltransferase: PUNSTDRAFT_87050.
Step 6: Orotidine 5'-phosphate => UMP. Orotidine 5'-phosphate <=> UMP + CO2 (R00965, EC 4.1.1.23). Catalysed by orotidine-5'-phosphate decarboxylase: PUNSTDRAFT_65676.

Reaction sequence 3 (genes listed for only part of it)
Step 1: 4-Hydroxybenzoate + all-trans-Polyprenyl diphosphate => 4-Hydroxy-3-polyprenylbenzoate. all-trans-Polyprenyl diphosphate + 4-Hydroxybenzoate <=> 4-Hydroxy-3-polyprenylbenzoate + Diphosphate (R05000, EC 2.5.1.39). Catalysed by 4-hydroxybenzoate polyprenyltransferase: PUNSTDRAFT_100203, PUNSTDRAFT_118087, PUNSTDRAFT_121915, PUNSTDRAFT_126822, PUNSTDRAFT_82742.
Step 2: 4-Hydroxy-3-polyprenylbenzoate => 3,4-Dihydroxy-5-polyprenylbenzoate. 4-Hydroxy-3-polyprenylbenzoate + 2 Reduced [2Fe-2S] ferredoxin + Oxygen + 2 H+ <=> 3,4-Dihydroxy-5-polyprenylbenzoate + 2 Oxidized [2Fe-2S] ferredoxin + H2O (R08770, EC 1.14.15.45). Catalysed by 4-hydroxy-3-polyprenylbenzoate 5-hydroxylase / 2-methoxy-6-polyprenylphenol 4-hydroxylase: PUNSTDRAFT_101551.
Step 3: 3,4-Dihydroxy-5-polyprenylbenzoate => 3-Methoxy-4-hydroxy-5-polyprenylbenzoate. 3,4-Dihydroxy-5-polyprenylbenzoate + S-Adenosyl-L-methionine <=> 3-Methoxy-4-hydroxy-5-polyprenylbenzoate + S-Adenosyl-L-homocysteine (R08771, EC 2.1.1.114). Catalysed by polyprenyldihydroxybenzoate methyltransferase / 3-demethylubiquinol 3-O-methyltransferase: PUNSTDRAFT_90723.
Step 4: 3-Methoxy-4-hydroxy-5-polyprenylbenzoate => 2-Polyprenyl-6-methoxyphenol. 3-Methoxy-4-hydroxy-5-polyprenylbenzoate <=> 2-Polyprenyl-6-methoxyphenol + CO2 (R08772, EC 4.1.1.130). Catalysed by 4-hydroxy-3-methoxy-5-polyprenylbenzoate decarboxylase: PUNSTDRAFT_143405.
Step 5: 2-Polyprenyl-6-methoxyphenol => 2-Methoxy-6-all-trans-polyprenyl-1,4-benzoquinol. 2-Polyprenyl-6-methoxyphenol + 2 Reduced [2Fe-2S] ferredoxin + Oxygen + 2 H+ <=> 2-Methoxy-6-all-trans-polyprenyl-1,4-benzoquinol + 2 Oxidized [2Fe-2S] ferredoxin + H2O (R13426, EC 1.14.15.46). Catalysed by 4-hydroxy-3-polyprenylbenzoate 5-hydroxylase / 2-methoxy-6-polyprenylphenol 4-hydroxylase: PUNSTDRAFT_101551.
Step 6: 2-Methoxy-6-all-trans-polyprenyl-1,4-benzoquinol => 5-Methoxy-2-methyl-3-(all-trans-polyprenyl)benzene-1,4-diol. S-Adenosyl-L-methionine + 2-Methoxy-6-all-trans-polyprenyl-1,4-benzoquinol <=> S-Adenosyl-L-homocysteine + 5-Methoxy-2-methyl-3-(all-trans-polyprenyl)benzene-1,4-diol (R09737, EC 2.1.1.201). Catalysed by 2-methoxy-6-polyprenyl-1,4-benzoquinol methylase: PUNSTDRAFT_49607.
Step 7: 5-Methoxy-2-methyl-3-(all-trans-polyprenyl)benzene-1,4-diol => 2-Polyprenyl-3-methyl-6-methoxy-1,4-benzoquinone. Reaction R13456. No gene is listed for this step.
Step 8: 2-Polyprenyl-3-methyl-6-methoxy-1,4-benzoquinone => 2-Polyprenyl-3-methyl-5-hydroxy-6-methoxy-1,4-benzoquinone. Reaction R13408. No gene is listed for this step.
Step 9: 2-Polyprenyl-3-methyl-5-hydroxy-6-methoxy-1,4-benzoquinone => Ubiquinone. 2-Polyprenyl-3-methyl-5-hydroxy-6-methoxy-1,4-benzoquinone + S-Adenosyl-L-methionine <=> Ubiquinone + S-Adenosyl-L-homocysteine (R08781, EC 2.1.1.64). Catalysed by polyprenyldihydroxybenzoate methyltransferase / 3-demethylubiquinol 3-O-methyltransferase: PUNSTDRAFT_90723.

Reaction sequence 4
Step 1: IMP => N6-(1,2-Dicarboxyethyl)-AMP. GTP + IMP + L-Aspartate <=> GDP + Orthophosphate + N6-(1,2-Dicarboxyethyl)-AMP (R01135, EC 6.3.4.4). Catalysed by adenylosuccinate synthase: PUNSTDRAFT_135682.
Step 2: N6-(1,2-Dicarboxyethyl)-AMP => AMP. N6-(1,2-Dicarboxyethyl)-AMP <=> Fumarate + AMP (R01083, EC 4.3.2.2). Catalysed by adenylosuccinate lyase: PUNSTDRAFT_115709.
Step 3: AMP => ADP. ATP + AMP <=> 2 ADP (R00127, EC 2.7.4.3). Catalysed by adenylate kinase: PUNSTDRAFT_135503; adenylate kinase: PUNSTDRAFT_109692. Alternatively: Nucleoside triphosphate + AMP <=> NDP + ADP (R00333, EC 2.7.4.10). Catalysed by nucleoside-triphosphate--adenylate kinase: PUNSTDRAFT_23489.
Step 4: ADP => ATP. ATP + NDP <=> ADP + Nucleoside triphosphate (R00331, EC 2.7.4.6). Catalysed by nucleoside-diphosphate kinase: PUNSTDRAFT_103888.

Reaction sequence 5
Step 1: UMP <=> UDP. ATP + UMP <=> ADP + UDP (R00158, EC 2.7.4.14). Catalysed by UMP-CMP kinase: PUNSTDRAFT_114111.
Step 2: UDP <=> UTP. ATP + UDP <=> ADP + UTP (R00156, EC 2.7.4.6). Catalysed by nucleoside-diphosphate kinase: PUNSTDRAFT_103888.
Step 3: UTP => CTP. ATP + UTP + Ammonia <=> ADP + Orthophosphate + CTP (R00571, EC 6.3.4.2). Catalysed by CTP synthase: PUNSTDRAFT_126199. Alternatively: ATP + UTP + L-Glutamine + H2O <=> ADP + Orthophosphate + CTP + L-Glutamate (R00573, EC 6.3.4.2). Catalysed by CTP synthase: PUNSTDRAFT_126199.
Step 4: CTP <=> CDP. ATP + CDP <=> ADP + CTP (R00570, EC 2.7.4.6). Catalysed by nucleoside-diphosphate kinase: PUNSTDRAFT_103888.

Reaction sequence 6
Step 1: Pimeloyl-[acyl-carrier protein] => 8-Amino-7-oxononanoate. Pimeloyl-[acyl-carrier protein] + L-Alanine <=> 8-Amino-7-oxononanoate + Acyl-carrier protein + CO2 (R10124, EC 2.3.1.47). Catalysed by 8-amino-7-oxononanoate synthase: PUNSTDRAFT_55841.
Step 2: New starting compound: Pimeloyl-CoA => 8-Amino-7-oxononanoate. Pimeloyl-CoA + L-Alanine <=> 8-Amino-7-oxononanoate + CoA + CO2 (R03210, EC 2.3.1.47). Catalysed by 8-amino-7-oxononanoate synthase: PUNSTDRAFT_55841.
Step 3: 8-Amino-7-oxononanoate => 7,8-Diaminononanoate. S-Adenosyl-L-methionine + 8-Amino-7-oxononanoate <=> S-Adenosyl-4-methylthio-2-oxobutanoate + 7,8-Diaminononanoate (R03231, EC 2.6.1.62). Catalysed by bifunctional dethiobiotin synthetase / spermidine---8-amino-7-oxononanoate transaminase: PUNSTDRAFT_92463.
Step 4: 7,8-Diaminononanoate => Dethiobiotin. ATP + 7,8-Diaminononanoate + CO2 <=> ADP + Orthophosphate + Dethiobiotin (R03182, EC 6.3.3.3). Catalysed by bifunctional dethiobiotin synthetase / spermidine---8-amino-7-oxononanoate transaminase: PUNSTDRAFT_92463.
Step 5: Dethiobiotin => Biotin. Dethiobiotin + Sulfur donor + 2 S-Adenosyl-L-methionine + 2 e- + 2 H+ <=> Biotin + 2 L-Methionine + 2 5'-Deoxyadenosine (R01078, EC 2.8.1.6). Catalysed by biotin synthase: PUNSTDRAFT_123559.

Reaction sequence 7
Step 1: Tetrahydrofolate => 5,10-Methylenetetrahydrofolate. 5,10-Methylenetetrahydrofolate + Glycine + H2O <=> Tetrahydrofolate + L-Serine (R00945, EC 2.1.2.1). Catalysed by glycine hydroxymethyltransferase: PUNSTDRAFT_52360.
Step 2: 5,10-Methylenetetrahydrofolate <=> 5,10-Methenyltetrahydrofolate. 5,10-Methylenetetrahydrofolate + NADP+ <=> 5,10-Methenyltetrahydrofolate + NADPH (R01220, EC 1.5.1.5). Catalysed by methylenetetrahydrofolate dehydrogenase (NADP+) / methenyltetrahydrofolate cyclohydrolase / formyltetrahydrofolate synthetase: PUNSTDRAFT_114825.
Step 3: 5,10-Methenyltetrahydrofolate <=> 10-Formyltetrahydrofolate. 5,10-Methenyltetrahydrofolate + H2O <=> 10-Formyltetrahydrofolate + H+ (R01655, EC 3.5.4.9). Catalysed by methylenetetrahydrofolate dehydrogenase (NADP+) / methenyltetrahydrofolate cyclohydrolase / formyltetrahydrofolate synthetase: PUNSTDRAFT_114825.
Step 4: 10-Formyltetrahydrofolate => Tetrahydrofolate. Tetrahydrofolate + Formate + ATP <=> ADP + Orthophosphate + 10-Formyltetrahydrofolate (R00943, EC 6.3.4.3). Catalysed by methylenetetrahydrofolate dehydrogenase (NADP+) / methenyltetrahydrofolate cyclohydrolase / formyltetrahydrofolate synthetase: PUNSTDRAFT_114825.

Reaction sequence 8
Step 1: Octanoyl-[acp] => [Glycine cleavage system H]-N6-octanoyl-L-lysine. Octanoyl-[acp] + Glycine cleavage system H <=> [Glycine cleavage system H]-N6-octanoyl-L-lysine + Acyl-carrier protein (R12428, EC 2.3.1.181). Catalysed by lipoyl(octanoyl) transferase 2: PUNSTDRAFT_94478.
Step 2: [Glycine cleavage system H]-N6-octanoyl-L-lysine => Dihydrolipoylprotein. [Glycine cleavage system H]-N6-octanoyl-L-lysine + [Fe-S] cluster scaffold protein carrying a [4Fe-4S]2+ cluster + 2 S-Adenosyl-L-methionine + 2 Reduced [2Fe-2S] ferredoxin + 8 H+ <=> Dihydrolipoylprotein + [Fe-S] cluster scaffold protein + 2 Hydrogen sulfide + 4 Fe2+ + 2 L-Methionine + 2 5'-Deoxyadenosine + 2 Oxidized [2Fe-2S] ferredoxin (R12424, EC 2.8.1.8). Catalysed by lipoyl synthase: PUNSTDRAFT_58988.

Reaction sequence 9 (genes listed for only part of it)
Step 1: GTP => Formamidopyrimidine nucleoside triphosphate. GTP + H2O <=> Formamidopyrimidine nucleoside triphosphate (R00428, EC 3.5.4.16). Catalysed by GTP cyclohydrolase IA: PUNSTDRAFT_99707.
Step 2: Formamidopyrimidine nucleoside triphosphate => 2,5-Diaminopyrimidine nucleoside triphosphate. Formamidopyrimidine nucleoside triphosphate + H2O <=> 2,5-Diaminopyrimidine nucleoside triphosphate + Formate (R05046, EC 3.5.4.16). Catalysed by GTP cyclohydrolase IA: PUNSTDRAFT_99707.
Step 3: 2,5-Diaminopyrimidine nucleoside triphosphate <=> 2,5-Diamino-6-(5'-triphosphoryl-3',4'-trihydroxy-2'-oxopentyl)-amino-4-oxopyrimidine (R05048, EC 3.5.4.16). Catalysed by GTP cyclohydrolase IA: PUNSTDRAFT_99707.
Step 4: 2,5-Diamino-6-(5'-triphosphoryl-3',4'-trihydroxy-2'-oxopentyl)-amino-4-oxopyrimidine => 7,8-Dihydroneopterin 3'-triphosphate. 7,8-Dihydroneopterin 3'-triphosphate + H2O <=> 2,5-Diamino-6-(5'-triphosphoryl-3',4'-trihydroxy-2'-oxopentyl)-amino-4-oxopyrimidine (R04639, EC 3.5.4.16). Catalysed by GTP cyclohydrolase IA: PUNSTDRAFT_99707.
Step 5: 7,8-Dihydroneopterin 3'-triphosphate => Dihydroneopterin phosphate. Reaction R04638. No gene is listed for this step.
Step 6: Dihydroneopterin phosphate => 7,8-Dihydroneopterin. Reaction R04621. No gene is listed for this step.
* Alternative to steps 5-6: 7,8-Dihydroneopterin 3'-triphosphate => 7,8-Dihydroneopterin. 7,8-Dihydroneopterin 3'-triphosphate + 3 H2O <=> 7,8-Dihydroneopterin + 3 Orthophosphate (R04620, EC 3.1.3.1). Catalysed by alkaline phosphatase D: PUNSTDRAFT_114943, PUNSTDRAFT_70280.
Step 7: 7,8-Dihydroneopterin => 6-(Hydroxymethyl)-7,8-dihydropterin. 7,8-Dihydroneopterin <=> Glycolaldehyde + 6-(Hydroxymethyl)-7,8-dihydropterin (R03504, EC 4.1.2.25). Catalysed by dihydroneopterin aldolase / 2-amino-4-hydroxy-6-hydroxymethyldihydropteridine diphosphokinase / dihydropteroate synthase: PUNSTDRAFT_140849.
Step 8: 6-(Hydroxymethyl)-7,8-dihydropterin => 6-Hydroxymethyl-7,8-dihydropterin diphosphate. ATP + 6-(Hydroxymethyl)-7,8-dihydropterin <=> AMP + 6-Hydroxymethyl-7,8-dihydropterin diphosphate (R03503, EC 2.7.6.3). Catalysed by dihydroneopterin aldolase / 2-amino-4-hydroxy-6-hydroxymethyldihydropteridine diphosphokinase / dihydropteroate synthase: PUNSTDRAFT_140849.
Step 9: From the product of step 7: 6-(Hydroxymethyl)-7,8-dihydropterin => Dihydropteroate. 6-(Hydroxymethyl)-7,8-dihydropterin + 4-Aminobenzoate <=> Dihydropteroate + H2O (R03066, EC 2.5.1.15). Catalysed by dihydroneopterin aldolase / 2-amino-4-hydroxy-6-hydroxymethyldihydropteridine diphosphokinase / dihydropteroate synthase: PUNSTDRAFT_140849.
Step 10: From the product of step 8: 6-Hydroxymethyl-7,8-dihydropterin diphosphate => Dihydropteroate. 6-Hydroxymethyl-7,8-dihydropterin diphosphate + 4-Aminobenzoate <=> Diphosphate + Dihydropteroate (R03067, EC 2.5.1.15). Catalysed by dihydroneopterin aldolase / 2-amino-4-hydroxy-6-hydroxymethyldihydropteridine diphosphokinase / dihydropteroate synthase: PUNSTDRAFT_140849.
Step 11: Dihydropteroate => Dihydrofolate. ATP + Dihydropteroate + L-Glutamate <=> ADP + Orthophosphate + Dihydrofolate (R02237, EC 6.3.2.12, 6.3.2.17). Catalysed by folylpolyglutamate synthase: PUNSTDRAFT_84271; dihydrofolate synthase: PUNSTDRAFT_34460.
Step 12: Dihydrofolate <=> Tetrahydrofolate. Tetrahydrofolate + NAD+ <=> Dihydrofolate + NADH + H+ (R00936, EC 1.5.1.3). Catalysed by dihydrofolate reductase: PUNSTDRAFT_140236. Alternatively: Tetrahydrofolate + NADP+ <=> Dihydrofolate + NADPH + H+ (R00939, EC 1.5.1.3). Catalysed by dihydrofolate reductase: PUNSTDRAFT_140236.

Reaction sequence 10 (genes listed for only part of it)
Step 1: GTP => 2,5-Diamino-6-(5-phospho-D-ribosylamino)pyrimidin-4(3H)-one. GTP + 4 H2O <=> Formate + 2,5-Diamino-6-(5-phospho-D-ribosylamino)pyrimidin-4(3H)-one + 2 Orthophosphate (R00425, EC 3.5.4.25). Catalysed by GTP cyclohydrolase II: PUNSTDRAFT_132621.
Step 2: 2,5-Diamino-6-(5-phospho-D-ribosylamino)pyrimidin-4(3H)-one => 2,5-Diamino-6-(5-phospho-D-ribitylamino)pyrimidin-4(3H)-one. 2,5-Diamino-6-(5-phospho-D-ribosylamino)pyrimidin-4(3H)-one + NADH + H+ <=> 2,5-Diamino-6-(5-phospho-D-ribitylamino)pyrimidin-4(3H)-one + NAD+ (R09375, EC 1.1.1.302). Catalysed by 2,5-diamino-6-(ribosylamino)-4(3H)-pyrimidinone 5'-phosphate reductase: PUNSTDRAFT_56735. Alternatively: 2,5-Diamino-6-(5-phospho-D-ribosylamino)pyrimidin-4(3H)-one + NADPH + H+ <=> 2,5-Diamino-6-(5-phospho-D-ribitylamino)pyrimidin-4(3H)-one + NADP+ (R09376, EC 1.1.1.302). Catalysed by 2,5-diamino-6-(ribosylamino)-4(3H)-pyrimidinone 5'-phosphate reductase: PUNSTDRAFT_56735.
Step 3: 2,5-Diamino-6-(5-phospho-D-ribitylamino)pyrimidin-4(3H)-one => 5-Amino-6-(5'-phospho-D-ribitylamino)uracil. Reaction R09377. No gene is listed for this step.
Step 4: 5-Amino-6-(5'-phospho-D-ribitylamino)uracil => 5-Amino-6-(1-D-ribitylamino)uracil. Reaction R07280. No gene is listed for this step.
Step 5: New starting compound: D-Ribulose 5-phosphate => L-3,4-Dihydroxybutan-2-one 4-phosphate. Reaction R07281. No gene is listed for this step.
Step 6: 5-Amino-6-(1-D-ribitylamino)uracil + L-3,4-Dihydroxybutan-2-one 4-phosphate => 6,7-Dimethyl-8-(D-ribityl)lumazine. 5-Amino-6-(1-D-ribitylamino)uracil + L-3,4-Dihydroxybutan-2-one 4-phosphate <=> 6,7-Dimethyl-8-(D-ribityl)lumazine + 2 H2O + Orthophosphate (R04457, EC 2.5.1.78). Catalysed by 6,7-dimethyl-8-ribityllumazine synthase: PUNSTDRAFT_114622.
Step 7: 6,7-Dimethyl-8-(D-ribityl)lumazine => Riboflavin. 2 6,7-Dimethyl-8-(D-ribityl)lumazine <=> Riboflavin + 5-Amino-6-(1-D-ribitylamino)uracil (R00066, EC 2.5.1.9). Catalysed by riboflavin synthase: PUNSTDRAFT_95318.
Step 8: Riboflavin => FMN. ATP + Riboflavin <=> ADP + FMN (R00549, EC 2.7.1.26). Catalysed by riboflavin kinase: PUNSTDRAFT_63874.
Step 9: FMN => FAD. ATP + FMN <=> Diphosphate + FAD (R00161, EC 2.7.7.2). Catalysed by FAD synthetase: PUNSTDRAFT_49236.

Reaction sequence 11 (genes listed for only part of it)
Step 1: L-Glutamyl-tRNA(Glu) => (S)-4-Amino-5-oxopentanoate. Reaction R04109. No gene is listed for this step.
Step 2: (S)-4-Amino-5-oxopentanoate => 5-Aminolevulinate. Reaction R02272. No gene is listed for this step.
Step 3: 5-Aminolevulinate => Porphobilinogen. Reaction R00036 (PUNSTDRAFT_50323), as in step 2 of reaction sequence 1.
Step 4: Porphobilinogen => Hydroxymethylbilane. Reaction R00084 (PUNSTDRAFT_94123), as in step 3 of reaction sequence 1.
Step 5: Hydroxymethylbilane => Uroporphyrinogen III. Reaction R03165 (PUNSTDRAFT_115725), as in step 4 of reaction sequence 1.
Step 6: Uroporphyrinogen III => Precorrin 2. 2 S-Adenosyl-L-methionine + Uroporphyrinogen III <=> 2 S-Adenosyl-L-homocysteine + Precorrin 2 (R03194, EC 2.1.1.107). Catalysed by uroporphyrin-III C-methyltransferase: PUNSTDRAFT_80582.
Step 7: Precorrin 2 => Sirohydrochlorin. Precorrin 2 + NAD+ <=> Sirohydrochlorin + NADH + H+ (R03947, EC 1.3.1.76). Catalysed by precorrin-2 dehydrogenase / sirohydrochlorin ferrochelatase: PUNSTDRAFT_88347.
Step 8: Sirohydrochlorin => Siroheme. Siroheme + 2 H+ <=> Fe2+ + Sirohydrochlorin (R02864, EC 4.99.1.4). Catalysed by precorrin-2 dehydrogenase / sirohydrochlorin ferrochelatase: PUNSTDRAFT_88347.

Reaction sequence 12 (genes listed for only part of it)
Step 1: L-Glutamyl-tRNA(Glu) => (S)-4-Amino-5-oxopentanoate. Reaction R04109. No gene is listed for this step.
Step 2: (S)-4-Amino-5-oxopentanoate => 5-Aminolevulinate. Reaction R02272. No gene is listed for this step.
Step 3: 5-Aminolevulinate => Porphobilinogen. Reaction R00036 (PUNSTDRAFT_50323), as in step 2 of reaction sequence 1.
Step 4: Porphobilinogen => Hydroxymethylbilane. Reaction R00084 (PUNSTDRAFT_94123), as in step 3 of reaction sequence 1.
Step 5: Hydroxymethylbilane => Uroporphyrinogen III. Reaction R03165 (PUNSTDRAFT_115725), as in step 4 of reaction sequence 1.
Step 6: Uroporphyrinogen III => Coproporphyrinogen III. Reaction R03197 (PUNSTDRAFT_112243, PUNSTDRAFT_132997), as in step 5 of reaction sequence 1.

The pathway described above: Biosynthesis of cofactors - Punctularia strigosozonata
KEGG pathway psq01240
Class: Pathway map
